De Novo Triacylglycerol Biosynthesis TG(16:1(9Z)/20:4(5Z,8Z,11Z,14Z)/18:3(9Z,12Z,15Z)) (SMP0170880, PW172549)

Organism: Rattus norvegicus
Category: Metabolite Pathway / Metabolic
Propagated by homology from SMP0021488

Description
A triglyceride (TG, triacylglycerol, TAG, or triacylglyceride) is an ester derived from glycerol and three fatty acids. Triglycerides are the main constituents of body fat in humans and other animals, as well as vegetable fat. They are also present in the blood to enable the bidirectional transference of adipose fat and blood glucose from the liver, and are a major component of human skin oils. (Wikipedia) De novo biosynthesis of triglycerides is also known as the phosphatidic acid pathway, and it is mainly associated with the liver and adipose tissue. All membrane-localized enzymes are coloured dark green in the image. First, dihydroxyacetone phosphate (or glycerone phosphate) from glycolysis is used by the cytosolic enzyme glycerol-3-phosphate dehydrogenase [NAD(+)] to synthesize sn-glycerol 3-phosphate. Second, the mitochondrial outer membrane enzyme glycerol-3-phosphate acyltransferase esterifies an acyl-group to the sn-1 position of sn-glycerol 3-phosphate to form 1-acyl-sn-glycerol 3-phosphate (lysophosphatidic acid or LPA). The next three steps are localized to the endoplasmic reticulum membrane. The enzyme 1-acyl-sn-glycerol-3-phosphate acyltransferase converts LPA into phosphatidic acid (1,2-diacyl-sn-glycerol 3-phosphate) by esterifying an acyl-group to the sn-2 position of the glycerol backbone. Next, magnesium-dependent phosphatidate phosphatase catalyzes the conversion of phosphatidic acid into diacylglycerol. Last, the enzyme diacylglycerol O-acyltransferase synthesizes triacylglycerol from diacylglycerol and a fatty acyl-CoA.

Reactions among these elements
1. Dihydroxyacetone phosphate + NADH => Glycerol 3-phosphate + NAD; enzyme: Glycerol-3-phosphate dehydrogenase [NAD(+)], cytoplasmic
2. Palmitoleyl-CoA + Glycerol 3-phosphate => Coenzyme A + LysoPA(16:1(9Z)/0:0); enzyme: Glycerol-3-phosphate acyltransferase (Gpat2), glycerol-3-phosphate acyltransferase
3. LysoPA(16:1(9Z)/0:0) + Arachidonyl-CoA => Coenzyme A + PA(16:1(9Z)/20:4(5Z,8Z,11Z,14Z)); enzyme: 1-Acyl-sn-glycerol-3-phosphate acyltransferase
4. PA(16:1(9Z)/20:4(5Z,8Z,11Z,14Z)) + Water => DG(16:1(9Z)/20:4(5Z,8Z,11Z,14Z)/0:0) + Phosphate; enzyme: Phosphatidate phosphatase
5. DG(16:1(9Z)/20:4(5Z,8Z,11Z,14Z)/0:0) + α-Linolenoyl-CoA => TG(16:1(9Z)/20:4(5Z,8Z,11Z,14Z)/18:3(9Z,12Z,15Z)) + Coenzyme A; enzyme: Diacylglycerol O-acyltransferase

Proteins
Glycerol-3-phosphate dehydrogenase [NAD(+)], cytoplasmic (Gpd1, Q5I0F4)

Metabolites
Arachidonyl-CoA; Coenzyme A; DG(16:1(9Z)/20:4(5Z,8Z,11Z,14Z)/0:0); Dihydroxyacetone phosphate; Glycerol 3-phosphate; Hydrogen Ion; LysoPA(16:1(9Z)/0:0); NAD; NADH; PA(16:1(9Z)/20:4(5Z,8Z,11Z,14Z)); Palmitoleyl-CoA; Phosphate; TG(16:1(9Z)/20:4(5Z,8Z,11Z,14Z)/18:3(9Z,12Z,15Z)); Water; α-Linolenoyl-CoA

References
PMID 15057822, PMID 22673903